Aminoacyl-tRNA biosynthesis in an organism or community that the file does not name
Subsystem of caujManual5a (davinsaviro/21soilGEMs), a genome-scale metabolic model of an organism or community that the file does not name. It holds 23 reactions and 24 genes.

reaction | equation | compartment | EC | gene rule | PMID
L-Tyrosine:tRNA(Tyr) ligase (AMP-forming) | ATP + L-Tyrosine + tRNA(Tyr) => Diphosphate + AMP + L-Tyrosyl-tRNA(Tyr) | cytoplasm | 6.1.1.1 | Cau_ji_chr_2219 | -
L-Alanine:tRNA(Ala) ligase (AMP-forming) | ATP + L-Alanine + tRNA(Ala) => Diphosphate + AMP + L-Alanyl-tRNA | cytoplasm | 6.1.1.7 | Cau_ji_chr_3144 | -
L-Arginine:tRNA(Arg) ligase (AMP-forming) | ATP + L-Arginine + tRNA(Arg) => Diphosphate + AMP + L-Arginyl-tRNA(Arg) | cytoplasm | 6.1.1.19 | Cau_ji_chr_0440 | -
L-Cysteine:tRNA(Cys) ligase (AMP-forming) | ATP + L-Cysteine + tRNA(Cys) => Diphosphate + AMP + L-Cysteinyl-tRNA(Cys) | cytoplasm | 6.1.1.16 | Cau_ji_chr_0381 | -
L-Glutamate:tRNA(Gln) ligase (AMP-forming) | ATP + L-Glutamate + tRNA(Gln) <=> Diphosphate + AMP + L-Glutamyl-tRNA(Gln) | cytoplasm | 6.1.1.24 | Cau_ji_chr_2429 | -
Glu-tRNA(Gln):L-glutamine amido-ligase(ADP-forming) | ADP + Orthophosphate + L-Glutamate + Glutaminyl-tRNA <=> H2O + ATP + L-Glutamine + L-Glutamyl-tRNA(Gln) | cytoplasm | 6.3.5.7 | Cau_ji_chr_3001 or Cau_ji_chr_2999 | -
glycine:tRNA(Gly) ligase (AMP-forming) | ATP + Glycine + tRNA(Gly) => Diphosphate + AMP + Glycyl-tRNA(Gly) | cytoplasm | 6.1.1.14 | Cau_ji_chr_2567 or Cau_ji_chr_2566 | -
L-Histidine:tRNA(His) ligase (AMP-forming) | ATP + L-Histidine + tRNA(His) => Diphosphate + AMP + L-Histidyl-tRNA(His) | cytoplasm | 6.1.1.21 | Cau_ji_chr_4246 | -
L-Isoleucine:tRNA(Ile) ligase (AMP-forming) | ATP + L-Isoleucine + tRNA(Ile) => Diphosphate + AMP + L-Isoleucyl-tRNA(Ile) | cytoplasm | 6.1.1.5 | Cau_ji_chr_0771 | -
L-Leucine:tRNA(Leu) ligase (AMP-forming) | ATP + L-Leucine + tRNA(Leu) => Diphosphate + AMP + L-Leucyl-tRNA | cytoplasm | 6.1.1.4 | Cau_ji_chr_4592 | -
L-lysine:tRNALys ligase (AMP-forming) | ATP + L-Lysine + tRNA(Lys) => Diphosphate + AMP + L-Lysyl-tRNA | cytoplasm | 6.1.1.6 | Cau_ji_chr_4116 or Cau_ji_chr_3752 | -
L-Methionine:tRNAMet ligase (AMP-forming) | ATP + L-Methionine + tRNA(Met) => Diphosphate + AMP + L-Methionyl-tRNA | cytoplasm | 6.1.1.10 | Cau_ji_chr_2806 | -
10-Formyltetrahydrofolate:L-methionyl-tRNA N-formyltransferase | 10-Formyltetrahydrofolate + L-Methionyl-tRNA <=> Tetrahydrofolate + N-Formylmethionyl-tRNA | cytoplasm | 2.1.2.9 | Cau_ji_chr_0335 | -
L-Phenylalanine:tRNA(Ala) ligase (AMP-forming) | ATP + L-Phenylalanine + tRNA(Phe) => Diphosphate + AMP + L-Phenylalanyl-tRNA(Phe) | cytoplasm | 6.1.1.20 | Cau_ji_chr_3318 or Cau_ji_chr_3320 | -
L-proline:tRNA(Pro) ligase (AMP-forming) | ATP + L-Proline + tRNA(Pro) => Diphosphate + AMP + L-Prolyl-tRNA(Pro) | cytoplasm | 6.1.1.15 | Cau_ji_chr_2456 | -
L-Serine:tRNA(Ser) ligase (AMP-forming) | ATP + L-Serine + tRNA(Ser) => Diphosphate + AMP + L-Seryl-tRNA(Ser) | cytoplasm | 6.1.1.11 | Cau_ji_chr_1759 | -
L-Threonine:tRNA(Thr) ligase (AMP-forming) | ATP + L-Threonine + tRNA(Thr) => Diphosphate + AMP + L-Threonyl-tRNA(Thr) | cytoplasm | 6.1.1.3 | Cau_ji_chr_0386 | -
L-Tryptophan -tRNA(Trp) ligase (AMP-forming) | ATP + L-Tryptophan + tRNA(Trp) => Diphosphate + AMP + L-Tryptophanyl-tRNA(Trp) | cytoplasm | 6.1.1.2 | Cau_ji_chr_0271 | -
L-Valine:tRNAVal ligase (AMP-forming) | ATP + L-Valine + tRNA(Val) => Diphosphate + AMP + L-Valyl-tRNA(Val) | cytoplasm | 6.1.1.9 | Cau_ji_chr_2593 | -
Asp-tRNA(Asn):L-glutamine amido-ligase (ADP-forming) | ADP + Orthophosphate + L-Glutamate + L-Asparaginyl-tRNA(Asn) => H2O + ATP + L-Glutamine + L-Aspartyl-tRNA(Asn) | cytoplasm | 6.3.5.6 | Cau_ji_chr_3001 or Cau_ji_chr_2999 | -
L-Aspartate:tRNA(Asp) ligase (AMP-forming) | ATP + L-Aspartate + tRNA(Asp) => Diphosphate + AMP + L-Aspartyl-tRNA(Asp) | cytoplasm | 6.1.1.12, 6.1.1.23 | Cau_ji_chr_2198 | -
L-glutamate:tRNA(Glu) ligase (AMP-forming) | ATP + L-Glutamate + tRNA(Glu) <=> Diphosphate + AMP + L-Glutamyl-tRNA(Glu) | cytoplasm | 6.1.1.17, 6.1.1.24 | Cau_ji_chr_2429 | -
L-serine:tRNASec ligase (AMP-forming) | ATP + L-Serine + tRNA(Sec) => Diphosphate + AMP + L-Seryl-tRNA(Sec) | cytoplasm | 6.1.1.11 | Cau_ji_chr_1759 | -

Genes: Cau_ji_chr_2219, Cau_ji_chr_3144, Cau_ji_chr_0440, Cau_ji_chr_0381, Cau_ji_chr_2429, Cau_ji_chr_2567, Cau_ji_chr_2566, Cau_ji_chr_4246, Cau_ji_chr_0771, Cau_ji_chr_4592, Cau_ji_chr_4116, Cau_ji_chr_3752, Cau_ji_chr_2806, Cau_ji_chr_3318, Cau_ji_chr_3320, Cau_ji_chr_2456, Cau_ji_chr_1759, Cau_ji_chr_0386, Cau_ji_chr_0271, Cau_ji_chr_2593, Cau_ji_chr_3001, Cau_ji_chr_2999, Cau_ji_chr_0335, Cau_ji_chr_2198